PWY-8440 in an organism or community that the file does not name
Subsystem of GCA_000024265.1 (dienerlab/2026_strain_course), a genome-scale metabolic model of an organism or community that the file does not name. It holds 16 reactions and 4 genes.

1. Adenosine:phosphate alpha-D-ribosyltransferase, EC 2.4.2.1
   Phosphate + Adenosine <-> Adenine + Ribose 1-phosphate  (cytosol)
   Genes: CP001726_1_1885

2. Deoxyadenosine:orthophosphate ribosyltransferase, EC 2.4.2.1
   Phosphate + Deoxyadenosine <-> Adenine + deoxyribose-1-phosphate  (cytosol)
   Genes: CP001726_1_1885

3. Deoxyguanosine:orthophosphate ribosyltransferase, EC 2.4.2.1
   Phosphate + Deoxyguanosine <-> Guanine + deoxyribose-1-phosphate  (cytosol)
   Genes: CP001726_1_1885

4. guanosine:phosphate alpha-D-ribosyltransferase, EC 2.4.2.1
   Phosphate + Guanosine <-> Guanine + Ribose 1-phosphate  (cytosol)
   Genes: CP001726_1_1885

5. inosine:phosphate alpha-D-ribosyltransferase, EC 2.4.2.1
   Phosphate + Inosine <-> HYXN + Ribose 1-phosphate  (cytosol)
   Genes: CP001726_1_1885

6. Deoxyinosine:orthophosphate ribosyltransferase, EC 2.4.2.1
   Phosphate + Deoxyinosine <-> HYXN + deoxyribose-1-phosphate  (cytosol)
   Genes: CP001726_1_1885

7. deoxyuridine:orthophosphate 2-deoxy-D-ribosyltransferase, EC 2.4.2.1
   Phosphate + Deoxyuridine <-> Uracil + deoxyribose-1-phosphate  (cytosol)
   Genes: CP001726_1_1885

8. purine-nucleoside:phosphate ribosyltransferase, EC 2.4.2.1
   Phosphate + Nebularine <-> Ribose 1-phosphate + Purine  (cytosol)
   Genes: CP001726_1_1885

9. 1,2-Ethanediol:NAD+ oxidoreductase, EC 1.1.1.77
   NAD + 1,2-Ethanediol <-> H+ + NADH + Glycolaldehyde  (cytosol)
   Genes: CP001726_1_2472

10. Propane-1,2-diol:NAD+ oxidoreductase, EC 1.1.1.77
   NAD + 1,2-Propanediol <-> H+ + NADH + L-Lactaldehyde  (cytosol)
   Genes: CP001726_1_2472

11. (S)-Propane-1,2-diol:NAD+ oxidoreductase, EC 1.1.1.77
   NAD + (2S)-propane-1,2-diol <-> H+ + NADH + L-Lactaldehyde  (cytosol)
   Genes: CP001726_1_2472

12. N-Ribosylnicotinamide:orthophosphate ribosyltransferase, EC 2.4.2.1
   Phosphate + N-Ribosylnicotinamide -> H+ + Ribose 1-phosphate + Nicotinamide  (cytosol)
   Genes: CP001726_1_1885

13. Nicotinate D-ribonucleoside:orthophosphate ribosyltransferase, EC 2.4.2.1
   Phosphate + Nicotinate D-ribonucleoside -> H+ + Ribose 1-phosphate + Niacin  (cytosol)
   Genes: CP001726_1_1885

14. Xanthosine:orthophosphate ribosyltransferase, EC 2.4.2.1
   Phosphate + Xanthosine -> Ribose 1-phosphate + XAN  (cytosol)
   Genes: CP001726_1_1885

15. (R)-Propane-1,2-diol:NAD+ oxidoreductase, EC 1.1.1.77
   NAD + (R)-1,2-Propanediol <-> H+ + NADH + D-Lactaldehyde  (cytosol)
   Genes: CP001726_1_2472

16. ribose 1,5-bisphosphate isomerase, EC 5.3.1.29
   Ribose 1,5-bisphosphate <-> 2 H+ + D-Ribulose 1,5-bisphosphate  (cytosol)
   Genes: CP001726_1_1018 or CP001726_1_1426

Genes: CP001726_1_1885, CP001726_1_2472, CP001726_1_1018, CP001726_1_1426